# Sulfur cycle - Synechococcus sp. KORDI-52
KEGG pathway synd01320
Organism: Synechococcus sp. KORDI-52 (Prokaryotes > Bacteria > Cyanobacteriota > Synechococcus)
The steps and any description are KEGG's general ones. This genome's genes are matched to them by orthology.
Class: Pathway map

Assimilatory sulfate reduction, sulfate => H2S (module M00176, complete in this genome)
(1) Sulfate => Adenylyl sulfate. ATP + Sulfate <=> Diphosphate + Adenylyl sulfate (R00529, EC 2.7.7.4). Catalysed by sulfate adenylyltransferase: KR52_00945.
(2) Adenylyl sulfate => 3'-Phosphoadenylyl sulfate. ATP + Adenylyl sulfate <=> ADP + 3'-Phosphoadenylyl sulfate (R00509, EC 2.7.1.25). Catalysed by adenylylsulfate kinase: KR52_03985.
(3) 3'-Phosphoadenylyl sulfate => Sulfite. Thioredoxin + 3'-Phosphoadenylyl sulfate <=> Thioredoxin disulfide + Sulfite + Adenosine 3',5'-bisphosphate (R02021, EC 1.8.4.8). Catalysed by phosphoadenosine phosphosulfate reductase: KR52_04640.
(4) Sulfite => Hydrogen sulfide. Hydrogen sulfide + 6 Oxidized ferredoxin + 3 H2O <=> Sulfite + 6 Reduced ferredoxin + 6 H+ (R00859, EC 1.8.7.1). Catalysed by sulfite reductase (ferredoxin): KR52_10495.

Further reactions
- Hydrogen sulfide => L-Cysteine. O-Acetyl-L-serine + Hydrogen sulfide <=> L-Cysteine + Acetate (R00897, EC 2.5.1.47). Catalysed by cysteine synthase: KR52_04280, KR52_06285.

Modules complete in this genome
- Cysteine biosynthesis, serine => cysteine (M00021)
- Assimilatory sulfate reduction, sulfate => H2S (M00176)
